AGORA2 Streptococcus pneumoniae GA04216: Alanine and aspartate metabolism
Organism: Streptococcus pneumoniae GA04216
7 reactions and 8 genes.

reaction | equation | compartment | EC | gene rule | PMID
L-alanine dehydrogenase | L-alanine + Water + Nicotinamide adenine dinucleotide => proton + Nicotinamide adenine dinucleotide - reduced + Ammonium + Pyruvate | cytosol | 1.4.1.1 | 1069624.3.905.peg or 1069624.3.906.peg or 1069624.3.907.peg | -
Alanine Racemase | L-alanine <=> D-alanine | cytosol | 5.1.1.1 | 1069624.3.1606.peg | -
D-alanine--D-alanine ligase (EC 6.3.2.4) | 2 D-alanine + ATP => ADP + D-Alanyl-D-alanine + proton + hydrogenphosphate | cytosol | 6.3.2.4 | - | -
Argininosuccinate Lyase | N(omega)-(L-Arginino)succinate <=> L-arginine + Fumarate | cytosol | 4.3.2.1 | 1069624.3.62_25.peg | -
asparagine synthetase | L-aspartate + ATP + Ammonium => AMP + L-asparagine + proton + Diphosphate | cytosol | 6.3.1.1 | 1069624.3.1873.peg | -
L-Asparagine Amidohydrolase / Cyanoamino Acid Metabolism / Nitrogen Metabolism Ec:3.5.1.1 Ec:3.5.1.38 | L-asparagine + Water => L-aspartate + Ammonium | cytosol | 3.5.1.38 | 1069624.3.1902_15.peg | -
Aspartate Transaminase | 2-Oxoglutarate + L-aspartate <=> L-glutamate + Oxaloacetate | cytosol | 2.6.1.1 | 1069624.3.1443.peg | -